BbovisT2Bo (maureencarey/paradigm): tRNA charging
Organism: an organism or community that the file does not name
20 reactions and 35 genes.
The model file names no subsystems; reactions are grouped by the subsystem or pathway that their identifiers have in BiGG, VMH, KEGG or MetaCyc, so a group may be only a fragment of its pathway.

1. Alanyl-tRNA synthetase, EC 6.1.1.7
   L-Alanine + ATP + TRNA(Ala) → L-Alanyl-tRNA(Ala) + AMP + Diphosphate  (cytosol)
   Genes: BBOV_III011650-t26_1-p1

2. Arginyl-tRNA synthetase, EC 6.1.1.19
   L-Arginine + ATP + TRNA(Arg) → AMP + L-Arginyl-tRNA(Arg) + Diphosphate  (cytosol)
   Genes: BBOV_I004390-t26_1-p1 or BBOV_II002780-t26_1-p1

3. Aspartyl-tRNA synthetase, EC 6.1.1.23, 6.1.1.12
   L-Aspartate + ATP + TRNA(Asp) → AMP + L-Aspartyl-tRNA(Asp) + Diphosphate  (cytosol)
   Genes: BBOV_IV001690-t26_1-p1

4. Lysyl-tRNA synthetase, EC 6.1.1.6
   ATP + L-Lysine + TRNA(Lys) → AMP + L-Lysine-tRNA (Lys) + Diphosphate  (cytosol)
   Genes: BBOV_II001160-t26_1-p1 or BBOV_IV002630-t26_1-p1

5. Valyl-tRNA synthetase, EC 6.1.1.9
   ATP + TRNA(Val) + L-Valine → AMP + Diphosphate + L-Valyl-tRNA(Val)  (cytosol)
   Genes: BBOV_III006750-t26_1-p1 or BBOV_III008390-t26_1-p1

6. Phenylalanyl-tRNA synthetase, EC 6.1.1.20
   ATP + L-Phenylalanine + TRNA(Phe) → AMP + L-Phenylalanyl-tRNA(Phe) + Diphosphate  (cytosol)
   Genes: (BBOV_III007240-t26_1-p1 and BBOV_III009590-t26_1-p1) or BBOV_II007170-t26_1-p1 or BBOV_III007240-t26_1-p1

7. Seryl-tRNA synthetase (selenocystein), EC 6.1.1.11
   ATP + L-Serine + TRNA(SeCys) → AMP + Diphosphate + L-Seryl-tRNA(Sec)  (cytosol)
   Genes: BBOV_IV001340-t26_1-p1 or BBOV_IV007240-t26_1-p1

8. Cysteinyl-tRNA synthetase, EC 6.1.1.15, 6.1.1.16
   ATP + L-Cysteine + TRNA(Cys) → AMP + L-Cysteinyl-tRNA(Cys) + Diphosphate  (cytosol)
   Genes: BBOV_I002400-t26_1-p1 or BBOV_III006860-t26_1-p1

9. Leucyl-tRNA synthetase, EC 6.1.1.4
   ATP + L-Leucine + TRNA(Leu) → AMP + L-Leucyl-tRNA(Leu) + Diphosphate  (cytosol)
   Genes: BBOV_III006860-t26_1-p1 or BBOV_IV002370-t26_1-p1

10. Methionyl-tRNA synthetase, EC 6.1.1.10
   ATP + L-Methionine + TRNA(Met) → AMP + L-Methionyl-tRNA (Met) + Diphosphate  (cytosol)
   Genes: BBOV_I001970-t26_1-p1

11. Threonyl-tRNA synthetase, EC 6.1.1.3
   ATP + L-Threonine + TRNA(Thr) → AMP + Diphosphate + L-Threonyl-tRNA(Thr)  (cytosol)
   Genes: BBOV_IV008180-t26_1-p1

12. Tryptophanyl-tRNA synthetase, EC 6.1.1.2
   ATP + TRNA(Trp) + L-Tryptophan → AMP + Diphosphate + L-Tryptophanyl-tRNA(Trp)  (cytosol)
   Genes: BBOV_III002530-t26_1-p1 or BBOV_III008750-t26_1-p1

13. Asparaginyl-tRNA synthetase, EC 6.1.1.22
   L-Asparagine + ATP + TRNA Asn C10H17O10PR2 → AMP + L-Asparaginyl-tRNA(Asn) + Diphosphate  (cytosol)
   Genes: BBOV_III011270-t26_1-p1 or BBOV_IV009530-t26_1-p1

14. Glutaminyl-tRNA synthetase, EC 6.1.1.18
   ATP + L-Glutamine + TRNA(Gln) → AMP + L-Glutaminyl-tRNA(Gln) + Diphosphate  (cytosol)
   Genes: (BBOV_I001000-t26_1-p1 and BBOV_III009760-t26_1-p1) or BBOV_III006400-t26_1-p1 or BBOV_III011840-t26_1-p1

15. Glycyl-tRNA synthetase, EC 6.1.1.14
   ATP + Glycine + TRNA(Gly) → AMP + Glycyl-tRNA(Gly) + Diphosphate  (cytosol)
   Genes: BBOV_I003770-t26_1-p1

16. Histidyl-tRNA synthetase, EC 6.1.1.21
   ATP + L-Histidine + TRNA(His) → AMP + L-Histidyl-tRNA(His) + Diphosphate  (cytosol)
   Genes: BBOV_III005180-t26_1-p1 or BBOV_IV001190-t26_1-p1

17. Isoleucyl-tRNA synthetase, EC 6.1.1.5
   ATP + L-Isoleucine + TRNA(Ile) → AMP + L-Isoleucyl-tRNA(Ile) + Diphosphate  (cytosol)
   Genes: BBOV_II005760-t26_1-p1 or BBOV_III006640-t26_1-p1 or BBOV_III006750-t26_1-p1

18. Prolyl-tRNA synthetase, EC 6.1.1.15
   ATP + L-Proline + TRNA(Pro) → AMP + Diphosphate + L-Prolyl-tRNA(Pro)  (cytosol)
   Genes: BBOV_III011010-t26_1-p1 or BBOV_IV001390-t26_1-p1

19. Seryl-tRNA synthetase, EC 6.1.1.11
   ATP + L-Serine + TRNA(Ser) → AMP + Diphosphate + L-Seryl-tRNA(Ser)  (cytosol)
   Genes: BBOV_IV001340-t26_1-p1 or BBOV_IV007240-t26_1-p1

20. Tyrosyl-tRNA synthetase, EC 6.1.1.1
   ATP + TRNA(Tyr) + L-Tyrosine → AMP + Diphosphate + L-Tyrosyl-tRNA(Tyr)  (cytosol)
   Genes: BBOV_II002250-t26_1-p1 or BBOV_IV010950-t26_1-p1

Genes: BBOV_III011650-t26_1-p1, BBOV_I004390-t26_1-p1, BBOV_II002780-t26_1-p1, BBOV_IV001690-t26_1-p1, BBOV_II001160-t26_1-p1, BBOV_IV002630-t26_1-p1, BBOV_III006750-t26_1-p1, BBOV_III008390-t26_1-p1, BBOV_III007240-t26_1-p1, BBOV_III009590-t26_1-p1, BBOV_II007170-t26_1-p1, BBOV_IV001340-t26_1-p1, BBOV_IV007240-t26_1-p1, BBOV_I002400-t26_1-p1, BBOV_III006860-t26_1-p1, BBOV_IV002370-t26_1-p1, BBOV_I001970-t26_1-p1, BBOV_IV008180-t26_1-p1, BBOV_III002530-t26_1-p1, BBOV_III008750-t26_1-p1, BBOV_III011270-t26_1-p1, BBOV_IV009530-t26_1-p1, BBOV_I001000-t26_1-p1, BBOV_III009760-t26_1-p1, BBOV_III006400-t26_1-p1, BBOV_III011840-t26_1-p1, BBOV_I003770-t26_1-p1, BBOV_III005180-t26_1-p1, BBOV_IV001190-t26_1-p1, BBOV_II005760-t26_1-p1, BBOV_III006640-t26_1-p1, BBOV_III011010-t26_1-p1, BBOV_IV001390-t26_1-p1, BBOV_II002250-t26_1-p1, BBOV_IV010950-t26_1-p1